EMBL GEMs Brevundimonas bacteroides DSM 4726: Fructose and mannose metabolism
Organism: Brevundimonas bacteroides DSM 4726
3 reactions and 3 genes.
The model file names no subsystems; reactions are grouped by the subsystem or pathway that their identifiers have in BiGG, VMH, KEGG or MetaCyc, so a group may be only a fragment of its pathway.

reaction | equation | compartment | EC | gene rule | PMID
D Fructose 1 phosphate D glyceraldehyde 3 phosphate lyase | D-Fructose 1-phosphate <=> Dihydroxyacetone phosphate + D-Glyceraldehyde | cytosol | 4.1.2.13 | WP_029415768.1 | -
Mannose 1 phosphate guanylyltransferase | GTP + H+ + D-Mannose 1-phosphate => GDP-D-mannose + Diphosphate | cytosol | 2.7.7.13 | WP_029414909.1 or WP_084176088.1 | -
D sorbitol dehydrogenase  D fructose producing | NAD+ + D-Sorbitol => D-Fructose + H+ + NADH | cytosol | 1.1.1.15 | - | -